TCA cycle in Bradyrhizobium japonicum USDA 6
Subsystem of EMBL GEMs Bradyrhizobium japonicum USDA 6, a genome-scale metabolic model of Bradyrhizobium japonicum USDA 6. It holds 3 reactions and 4 genes.
The model file names no subsystems; reactions are grouped by the subsystem or pathway that their identifiers have in BiGG, VMH, KEGG or MetaCyc, so a group may be only a fragment of its pathway.

reaction | equation | compartment | EC | gene rule | PMID
Pyruvate carboxylase | ATP + Bicarbonate + Pyruvate → ADP + H+ + Oxaloacetate + Phosphate | cytosol | 6.4.1.1 | WP_014492242.1 | -
Pyruvate dehydrogenase (dihydrolipoamide dehydrogenase) reversible | NAD+ + Dihydrolipoamide → H+ + NADH + Lipoamide | cytosol | 1.8.1.4 | WP_014490616.1 or WP_014495018.1 | -
Oxoglutarate dehydrogenase (lipoamide) | 2-Oxoglutarate + H+ + Lipoamide ⇌ CO2 + S Succinyldihydrolipoamide | cytosol | 1.2.4.2 | WP_014490619.1 | -